One subsystem of Bacillus_subtilis_subsp._subtilis_str._168_SEED_model (yw595/SEED), a genome-scale metabolic model of Bacillus subtilis subsp. subtilis str. 168: 4 reactions and 4 genes.
The model file names no subsystems; reactions are grouped by the subsystem or pathway that their identifiers have in BiGG, VMH, KEGG or MetaCyc, so a group may be only a fragment of its pathway.

1. (2S,3R)-3-Hydroxybutane-1,2,3-tricarboxylate pyruvate-lyase, EC 4.1.3.30
   Methylisocitrate <-> Pyruvate + Succinate  (cytosol)
   Genes: peg.2416

2. (2S,3R)-3-Hydroxybutane-1,2,3-tricarboxylate hydro-lyase, EC 4.2.1.99
   Methylisocitrate <-> H2O + cis-2-Methylaconitate  (cytosol)
   Genes: X19

3. 2-Hydroxybutane-1,2,3-tricarboxylate hydro-lyase, EC 4.2.1.79
   2-Methylcitrate <-> H2O + cis-2-Methylaconitate  (cytosol)
   Genes: X23

4. 2-Methylcitrate oxaloacetate-lyase, EC 4.1.3.31
   H2O + Oxaloacetate + Propionyl-CoA -> CoA + H+ + 2-Methylcitrate  (cytosol)
   Genes: peg.2418

Subsystem: Propanoate metabolism